A KEGG organism pathway
Organism: Pandoraea fibrosis (Prokaryotes > Bacteria > Betaproteobacteria > Pandoraea)
Derived from the reference map by orthology, which does not show that the pathway is active here.

Reaction sequence 1
Step 1: D-Fructose 6-phosphate => D-Glucosamine 6-phosphate. L-Glutamine + D-Fructose 6-phosphate <=> L-Glutamate + D-Glucosamine 6-phosphate (R00768, EC 2.6.1.16). Catalysed by glutamine---fructose-6-phosphate transaminase (isomerizing): glmS (PI93_001550), glmS (PI93_019670).
Step 2: D-Glucosamine 6-phosphate => alpha-D-Glucosamine 1-phosphate. alpha-D-Glucosamine 1-phosphate <=> D-Glucosamine 6-phosphate (R02060, EC 5.4.2.10). Catalysed by phosphoglucosamine mutase: glmM (PI93_011555).
Step 3: alpha-D-Glucosamine 1-phosphate => N-Acetyl-alpha-D-glucosamine 1-phosphate. Acetyl-CoA + alpha-D-Glucosamine 1-phosphate <=> CoA + N-Acetyl-alpha-D-glucosamine 1-phosphate (R05332, EC 2.3.1.157). Catalysed by bifunctional UDP-N-acetylglucosamine pyrophosphorylase / glucosamine-1-phosphate N-acetyltransferase: glmU (PI93_001545).
Step 4: N-Acetyl-alpha-D-glucosamine 1-phosphate => UDP-N-acetyl-alpha-D-glucosamine. UTP + N-Acetyl-alpha-D-glucosamine 1-phosphate <=> Diphosphate + UDP-N-acetyl-alpha-D-glucosamine (R00416, EC 2.7.7.23). Catalysed by bifunctional UDP-N-acetylglucosamine pyrophosphorylase / glucosamine-1-phosphate N-acetyltransferase: glmU.
Step 5: UDP-N-acetyl-alpha-D-glucosamine => UDP-N-acetyl-3-(1-carboxyvinyl)-D-glucosamine. Phosphoenolpyruvate + UDP-N-acetyl-alpha-D-glucosamine <=> UDP-N-acetyl-3-(1-carboxyvinyl)-D-glucosamine + Orthophosphate (R00660, EC 2.5.1.7). Catalysed by UDP-N-acetylglucosamine 1-carboxyvinyltransferase: murA (PI93_005415), PI93_007570.
Step 6: UDP-N-acetyl-3-(1-carboxyvinyl)-D-glucosamine => UDP-N-acetylmuramate. UDP-N-acetylmuramate + NAD+ <=> UDP-N-acetyl-3-(1-carboxyvinyl)-D-glucosamine + NADH + H+ (R03191, EC 1.3.1.98). Catalysed by UDP-N-acetylmuramate dehydrogenase: murB (PI93_008555). Alternatively: UDP-N-acetylmuramate + NADP+ <=> UDP-N-acetyl-3-(1-carboxyvinyl)-D-glucosamine + NADPH + H+ (R03192, EC 1.3.1.98). Catalysed by UDP-N-acetylmuramate dehydrogenase: murB.

Reaction sequence 2
Step 1: Sedoheptulose 7-phosphate <=> D-glycero-beta-D-manno-Heptose 7-phosphate (R05645, EC 5.3.1.28). Catalysed by D-sedoheptulose 7-phosphate isomerase: PI93_023670.
Step 2: D-glycero-beta-D-manno-Heptose 7-phosphate => D-glycero-beta-D-manno-Heptose 1,7-bisphosphate. ATP + D-glycero-beta-D-manno-Heptose 7-phosphate <=> ADP + D-glycero-beta-D-manno-Heptose 1,7-bisphosphate (R05646, EC 2.7.1.167). Catalysed by D-glycero-beta-D-manno-heptose-7-phosphate kinase: rfaE1 (PI93_021905).
Step 3: D-glycero-beta-D-manno-Heptose 1,7-bisphosphate => D-glycero-beta-D-manno-Heptose 1-phosphate. D-glycero-beta-D-manno-Heptose 1,7-bisphosphate + H2O <=> D-glycero-beta-D-manno-Heptose 1-phosphate + Orthophosphate (R05647, EC 3.1.3.82). Catalysed by D-glycero-D-manno-heptose 1,7-bisphosphate phosphatase: gmhB (PI93_006785).
Step 4: D-glycero-beta-D-manno-Heptose 1-phosphate => ADP-D-glycero-beta-D-manno-heptose. ATP + D-glycero-beta-D-manno-Heptose 1-phosphate <=> Diphosphate + ADP-D-glycero-beta-D-manno-heptose (R05644, EC 2.7.7.70). Catalysed by D-glycero-beta-D-manno-heptose 1-phosphate adenylyltransferase: rfaE2 (PI93_002135).
Step 5: ADP-D-glycero-beta-D-manno-heptose <=> ADP-L-glycero-beta-D-manno-heptose (R05176, EC 5.1.3.20). Catalysed by ADP-L-glycero-D-manno-heptose 6-epimerase: rfaD (PI93_021900).

Reaction sequence 3
Step 1: D-Ribulose 5-phosphate => D-Arabinose 5-phosphate. D-Arabinose 5-phosphate <=> D-Ribulose 5-phosphate (R01530, EC 5.3.1.13). Catalysed by arabinose-5-phosphate isomerase: PI93_002690.
Step 2: D-Arabinose 5-phosphate => 3-Deoxy-D-manno-octulosonate 8-phosphate. 3-Deoxy-D-manno-octulosonate 8-phosphate + Orthophosphate <=> Phosphoenolpyruvate + D-Arabinose 5-phosphate + H2O (R03254, EC 2.5.1.55). Catalysed by 2-dehydro-3-deoxyphosphooctonate aldolase (KDO 8-P synthase): kdsA (PI93_018610).
Step 3: 3-Deoxy-D-manno-octulosonate 8-phosphate => 3-Deoxy-D-manno-octulosonate. 3-Deoxy-D-manno-octulosonate 8-phosphate + H2O <=> 3-Deoxy-D-manno-octulosonate + Orthophosphate (R03350, EC 3.1.3.45). Catalysed by 3-deoxy-D-manno-octulosonate 8-phosphate phosphatase (KDO 8-P phosphatase): PI93_002685.
Step 4: 3-Deoxy-D-manno-octulosonate => CMP-3-deoxy-D-manno-octulosonate. CTP + 3-Deoxy-D-manno-octulosonate <=> Diphosphate + CMP-3-deoxy-D-manno-octulosonate (R03351, EC 2.7.7.38). Catalysed by 3-deoxy-manno-octulosonate cytidylyltransferase (CMP-KDO synthetase): kdsB (PI93_008610).

Reaction sequence 4
Step 1: D-Glucose 1-phosphate => dTDP-glucose. dTTP + D-Glucose 1-phosphate <=> Diphosphate + dTDP-glucose (R02328, EC 2.7.7.24). Catalysed by glucose-1-phosphate thymidylyltransferase: rfbA (PI93_009180).
Step 2: dTDP-glucose => dTDP-4-oxo-6-deoxy-D-glucose. dTDP-glucose <=> dTDP-4-oxo-6-deoxy-D-glucose + H2O (R06513, EC 4.2.1.46). Catalysed by dTDP-glucose 4,6-dehydratase: rfbB (PI93_009175).
Step 3: dTDP-4-oxo-6-deoxy-D-glucose <=> dTDP-4-dehydro-beta-L-rhamnose (R06514, EC 5.1.3.13). Catalysed by dTDP-4-dehydrorhamnose 3,5-epimerase: rfbC (PI93_009185).
Step 4: dTDP-4-dehydro-beta-L-rhamnose => dTDP-L-rhamnose. dTDP-L-rhamnose + NADP+ <=> dTDP-4-dehydro-beta-L-rhamnose + NADPH + H+ (R02777, EC 1.1.1.133). Catalysed by dTDP-4-dehydrorhamnose reductase: rfbD (PI93_017290).

Reaction sequence 5 (genes listed for only part of it)
Step 1: D-Glucose 1-phosphate => CDP-glucose. CTP + D-Glucose 1-phosphate <=> Diphosphate + CDP-glucose (R00956, EC 2.7.7.33). Catalysed by glucose-1-phosphate cytidylyltransferase: rfbF (PI93_023510).
Step 2: CDP-glucose => CDP-4-dehydro-6-deoxy-D-glucose. CDP-glucose <=> CDP-4-dehydro-6-deoxy-D-glucose + H2O (R02426, EC 4.2.1.45). Catalysed by CDP-glucose 4,6-dehydratase: rfbG (PI93_023515).
Step 3: CDP-4-dehydro-6-deoxy-D-glucose => CDP-4-dehydro-3,6-dideoxy-D-glucose. CDP-4-dehydro-3,6-dideoxy-D-glucose + NAD+ + H2O <=> CDP-4-dehydro-6-deoxy-D-glucose + NADH + H+ (R03391, EC 1.17.1.1). Catalysed by CDP-4-dehydro-6-deoxyglucose reductase, E3: PI93_008875, PI93_023505; CDP-4-dehydro-6-deoxyglucose reductase, E1: rfbH (PI93_023520). Alternatively: CDP-4-dehydro-3,6-dideoxy-D-glucose + NADP+ + H2O <=> CDP-4-dehydro-6-deoxy-D-glucose + NADPH + H+ (R03392, EC 1.17.1.1). Catalysed by CDP-4-dehydro-6-deoxyglucose reductase, E3: PI93_008875, PI93_023505; CDP-4-dehydro-6-deoxyglucose reductase, E1: rfbH.
Step 4: CDP-4-dehydro-3,6-dideoxy-D-glucose => CDP-abequose. Reaction R08711. No gene is listed for this step.

Reaction sequence 6
Step 1: 1,6-Anhydro-N-acetyl-beta-muramate => N-Acetylmuramic acid 6-phosphate. ATP + 1,6-Anhydro-N-acetyl-beta-muramate + H2O <=> ADP + N-Acetylmuramic acid 6-phosphate (R12755, EC 2.7.1.170). Catalysed by anhydro-N-acetylmuramic acid kinase: PI93_004110.
Step 2: N-Acetylmuramic acid 6-phosphate => N-Acetylmuramate. N-Acetylmuramic acid 6-phosphate + H2O <=> N-Acetylmuramate + Orthophosphate (R11785, EC 3.1.3.105). Catalysed by N-acetyl-D-muramate 6-phosphate phosphatase: gph (PI93_019170).
Step 3: N-Acetylmuramate => N-Acetylmuramic acid alpha-1-phosphate. N-Acetylmuramate + ATP <=> N-Acetylmuramic acid alpha-1-phosphate + ADP (R11024, EC 2.7.1.221). Catalysed by N-acetylmuramate 1-kinase: PI93_006735.
Step 4: N-Acetylmuramic acid alpha-1-phosphate => UDP-N-acetylmuramate. N-Acetylmuramic acid alpha-1-phosphate + UTP <=> UDP-N-acetylmuramate + Diphosphate (R11025, EC 2.7.7.99). Catalysed by N-acetyl-alpha-D-muramate 1-phosphate uridylyltransferase: PI93_006730.

Reaction sequence 7
Step 1: alpha-D-Glucose => alpha-D-Glucose 6-phosphate. ATP + alpha-D-Glucose <=> ADP + alpha-D-Glucose 6-phosphate (R01786, EC 2.7.1.2). Catalysed by glucokinase: PI93_022365.
Step 2: alpha-D-Glucose 6-phosphate => D-Glucose 1-phosphate. D-Glucose 1-phosphate <=> alpha-D-Glucose 6-phosphate (R00959, EC 5.4.2.2). Catalysed by phosphomannomutase / phosphoglucomutase: PI93_007130.
Step 3: D-Glucose 1-phosphate => UDP-glucose. UTP + D-Glucose 1-phosphate <=> Diphosphate + UDP-glucose (R00289, EC 2.7.7.9). Catalysed by UTP--glucose-1-phosphate uridylyltransferase: galU (PI93_012000).

Reaction sequence 8
Step 1: D-Fructose 6-phosphate <=> D-Mannose 6-phosphate. D-Mannose 6-phosphate <=> D-Fructose 6-phosphate (R00772, EC 5.3.1.8). Catalysed by mannose-1-phosphate guanylyltransferase / mannose-6-phosphate isomerase: PI93_023490.
Step 2: D-Mannose 6-phosphate <=> D-Mannose 1-phosphate (R01818, EC 5.4.2.8). Catalysed by phosphomannomutase / phosphoglucomutase: PI93_007130.
Step 3: D-Mannose 1-phosphate => GDP-mannose. GTP + D-Mannose 1-phosphate <=> Diphosphate + GDP-mannose (R00885, EC 2.7.7.13). Catalysed by mannose-1-phosphate guanylyltransferase / mannose-6-phosphate isomerase: PI93_023490.

Reaction sequence 9
Step 1: GDP-mannose => GDP-4-dehydro-6-deoxy-D-mannose. GDP-mannose <=> GDP-4-dehydro-6-deoxy-D-mannose + H2O (R00888, EC 4.2.1.47). Catalysed by GDPmannose 4,6-dehydratase: gmd (PI93_023500).
Step 2: GDP-4-dehydro-6-deoxy-D-mannose => GDP-L-fucose. GDP-L-fucose + NADP+ <=> GDP-4-dehydro-6-deoxy-D-mannose + NADPH + H+ (R05692, EC 1.1.1.271). Catalysed by GDP-L-fucose synthase: PI93_023495.

Reaction sequence 10 (genes listed for only part of it)
Step 1: Sedoheptulose 7-phosphate <=> D-glycero-alpha-D-manno-Heptose 7-phosphate (R09769, EC 5.3.1.28). Catalysed by D-sedoheptulose 7-phosphate isomerase: PI93_023670.
Step 2: D-glycero-alpha-D-manno-Heptose 7-phosphate => D-glycero-alpha-D-manno-Heptose 1,7-bisphosphate. Reaction R09770. No gene is listed for this step.
Step 3: D-glycero-alpha-D-manno-Heptose 1,7-bisphosphate => D-glycero-alpha-D-manno-Heptose 1-phosphate. D-glycero-alpha-D-manno-Heptose 1,7-bisphosphate + H2O <=> D-glycero-alpha-D-manno-Heptose 1-phosphate + Orthophosphate (R09771, EC 3.1.3.83). Catalysed by D-glycero-D-manno-heptose 1,7-bisphosphate phosphatase: gmhB.
Step 4: D-glycero-alpha-D-manno-Heptose 1-phosphate => GDP-D-glycero-alpha-D-manno-heptose. Reaction R09772. No gene is listed for this step.

Further reactions
* UDP-glucose => UDP-glucuronate. UDP-glucose + H2O + 2 NAD+ <=> UDP-glucuronate + 2 NADH + 2 H+ (R00286, EC 1.1.1.22). Catalysed by UDPglucose 6-dehydrogenase: PI93_021910.
* UDP-N-acetyl-alpha-D-glucosamine <=> UDP-N-acetyl-D-mannosamine (R00420, EC 5.1.3.14). Catalysed by UDP-N-acetylglucosamine 2-epimerase (non-hydrolysing): PI93_005745.
* UDP-glucose <=> UDP-alpha-D-galactose (R00291, EC 5.1.3.2). Catalysed by UDP-glucose 4-epimerase: PI93_011690, galE (PI93_016205).
* alpha-D-Glucose 6-phosphate <=> D-Fructose 6-phosphate (R13199, EC 5.3.1.9). Catalysed by glucose-6-phosphate isomerase: PI93_014245.
* N-Acetyl-D-glucosamine => N-Acetyl-alpha-D-glucosamine 1-phosphate. N-Acetyl-D-glucosamine + ATP <=> N-Acetyl-alpha-D-glucosamine 1-phosphate + ADP (R08968, EC 2.7.1.162, 2.7.1.-). Catalysed by N-acetylmuramate 1-kinase: PI93_006735.
* D-Fructose => D-Fructose 6-phosphate. ATP + D-Fructose <=> ADP + D-Fructose 6-phosphate (R00760, EC 2.7.1.4). Catalysed by fructokinase: PI93_022635.

This pathway is Biosynthesis of nucleotide sugars - Pandoraea fibrosis.
KEGG pathway pfib01250
Class: Pathway map

Modules complete in this genome
* CMP-KDO biosynthesis, ribulose-5P => CMP-KDO (M00063)
* ADP-LDmanHep biosynthesis, sedoheptulose-7P => ADP-LDmanHep (M00064)
* UDP-Glc biosynthesis, Glc => UDP-Glc (M00549)
* dTDP-L-Rha biosynthesis, Glc-1P => dTDP-L-Rha (M00793)
* UDP-GlcNAc biosynthesis, prokaryotes, Fru-6P => UDP-GlcNAc (M00909)
* UDP-MurNAc biosynthesis, Fru-6P => UDP-MurNAc (M00995)
* GDP-L-Fuc biosynthesis, GDP-Man => GDP-L-Fuc (M01016)
* CDP-Abe biosynthesis, Glc-1P => CDP-Abe (M01030)
* UDP-MurNAc biosynthesis, anhMurNAc => UDP-MurNAc (M00996)
* GDP-Man biosynthesis, Fru-6P => GDP-Man (M01000)
